A KEGG organism pathway
Organism: Desulfovibrio sp. 86 (Prokaryotes > Bacteria > Thermodesulfobacteriota > Desulfovibrio)
Projected from a reference pathway through KEGG orthologs, so not all of it need apply to this organism.
Only part of this genome's gene assignments is listed here.

[Reaction sequence 1]
(1) Acetyl-CoA <=> Acetyl phosphate. Acetyl-CoA + Orthophosphate <=> CoA + Acetyl phosphate (R00230, EC 2.3.1.8). Catalysed by phosphate acetyltransferase: pta (DESU86_1954).
(2) Acetyl phosphate <=> Acetate. ATP + Acetate <=> ADP + Acetyl phosphate (R00315, EC 2.7.2.1). Catalysed by acetate kinase: ackA (DESU86_1953).

[Further reactions]
- Succinate <=> Fumarate. Quinone + Succinate <=> Hydroquinone + Fumarate (R02164, EC 1.3.5.1). Catalysed by succinate dehydrogenase iron-sulfur subunit: sdhB (DESU86_2489), SDHB (DESU86_2562); succinate dehydrogenase iron-sulfur subunit: frdB (DESU86_2686).
- Acetyl-CoA => Pyruvate. 2 Reduced ferredoxin + Acetyl-CoA + CO2 + 2 H+ <=> 2 Oxidized ferredoxin + Pyruvate + CoA (R01196, EC 1.2.7.1, 1.2.7.11). Catalysed by 2-oxoglutarate/2-oxoacid ferredoxin oxidoreductase subunit alpha: vorB (DESU86_1502), korA (DESU86_2700); pyruvate-ferredoxin/flavodoxin oxidoreductase: por (DESU86_1955).
- Acetyl-CoA => Pyruvate. Pyruvate + CoA + Oxidized flavodoxin <=> Acetyl-CoA + CO2 + Reduced flavodoxin (R10866, EC 1.2.8.1). Catalysed by pyruvate-ferredoxin/flavodoxin oxidoreductase: por.
- Succinate => Succinyl-CoA. ATP + Succinate + CoA <=> ADP + Orthophosphate + Succinyl-CoA (R00405, EC 6.2.1.5). Catalysed by succinyl-CoA synthetase alpha subunit: sucD (DESU86_0492); succinyl-CoA synthetase beta subunit: sucC (DESU86_0493).
- Succinyl-CoA => 2-Oxoglutarate. 2 Reduced ferredoxin + Succinyl-CoA + CO2 + 2 H+ <=> 2 Oxidized ferredoxin + 2-Oxoglutarate + CoA (R01197, EC 1.2.7.11, 1.2.7.3). Catalysed by 2-oxoglutarate/2-oxoacid ferredoxin oxidoreductase subunit alpha: vorB, korA.
- 2-Oxoglutarate => Isocitrate. Isocitrate + NADP+ <=> 2-Oxoglutarate + CO2 + NADPH + H+ (R00267, EC 1.1.1.42). Catalysed by isocitrate dehydrogenase: icd (DESU86_1846).
- Formate + Tetrahydrofolate => 10-Formyltetrahydrofolate. Tetrahydrofolate + Formate + ATP <=> ADP + Orthophosphate + 10-Formyltetrahydrofolate (R00943, EC 6.3.4.3). Catalysed by formate--tetrahydrofolate ligase: fhs (DESU86_0086), fhs (DESU86_0129).
- 10-Formyltetrahydrofolate => 5,10-Methenyltetrahydrofolate. 5,10-Methenyltetrahydrofolate + H2O <=> 10-Formyltetrahydrofolate + H+ (R01655, EC 3.5.4.9). Catalysed by methylenetetrahydrofolate dehydrogenase (NADP+) / methenyltetrahydrofolate cyclohydrolase: folD (DESU86_0128), folD (DESU86_1339).
- 5,10-Methenyltetrahydrofolate => 5,10-Methylenetetrahydrofolate. 5,10-Methylenetetrahydrofolate + NADP+ <=> 5,10-Methenyltetrahydrofolate + NADPH (R01220, EC 1.5.1.5). Catalysed by methylenetetrahydrofolate dehydrogenase (NADP+) / methenyltetrahydrofolate cyclohydrolase: folD.
- 5,10-Methylenetetrahydrofolate => 5-Methyltetrahydrofolate. 5-Methyltetrahydrofolate + NAD+ <=> 5,10-Methylenetetrahydrofolate + NADH + H+ (R07168, EC 1.5.1.54). Catalysed by methylenetetrahydrofolate reductase (NADH): metF (DESU86_1097).
- Acetate => Acetyl-CoA. ATP + Acetate + CoA <=> AMP + Diphosphate + Acetyl-CoA (R00235, EC 6.2.1.1). Catalysed by acetyl-CoA synthetase: acs (DESU86_0579).

The pathway described above: Carbon fixation pathways in prokaryotes - Desulfovibrio sp. 86
KEGG pathway delf00720
Class: Metabolism > Energy metabolism

[Modules complete in this genome]
- Phosphate acetyltransferase-acetate kinase pathway, acetyl-CoA => acetate (M00579)
